One subsystem of SRR9222236.asm1 (Gibbons-Lab/2021_microbiome_course_data), a genome-scale metabolic model of an organism or community that the file does not name: 12 reactions and 14 genes.
The model file names no subsystems; reactions are grouped by the subsystem or pathway that their identifiers have in BiGG, VMH, KEGG or MetaCyc, so a group may be only a fragment of its pathway.

1. ABG4t2
   4-aminobenzoate-glutamate [extracellular space] + H+ [extracellular space] → 4-aminobenzoate-glutamate [cytosol] + H+ [cytosol]
   Genes: k79_17_27 or k79_71_14

2. CAt6
   Calcium [cytosol] + Sodium [extracellular space] ⇌ Calcium [extracellular space] + Sodium [cytosol]
   Genes: k79_42_3
   Rhea 29255, 29256; MetaNetX MNXR96460

3. CELBt2
   Cellobiose [extracellular space] + H+ [extracellular space] → Cellobiose [cytosol] + H+ [cytosol]
   Genes: k79_126_44

4. 2-dehydro-3-deoxy-D-gluconate transport via proton symport, reversible
   2-Dehydro-3-deoxy-D-gluconate [extracellular space] + H+ [extracellular space] → 2-Dehydro-3-deoxy-D-gluconate [cytosol] + H+ [cytosol]
   Genes: k79_125_54
   Rhea 29943, 29944; MetaNetX MNXR138207

5. GALt2_3
   Beta D-Galactose [extracellular space] + H+ [extracellular space] → Beta D-Galactose [cytosol] + H+ [cytosol]
   Genes: k79_126_44

6. GLCAt2
   Alpha D-glucose [extracellular space] + H+ [extracellular space] → Alpha D-glucose [cytosol] + H+ [cytosol]
   Genes: k79_126_44

7. MALt3r
   H+ [extracellular space] + L-Malate [cytosol] → H+ [cytosol] + L-Malate [extracellular space]
   Genes: k79_23_20 or k79_70_11

8. NAt6
   H+ [extracellular space] + Sodium [extracellular space] → H+ [cytosol] + Sodium [cytosol]
   Genes: k79_17_64 or k79_49_32

9. D sorbitol transport in via proton symport
   H+ [extracellular space] + D-Sorbitol [extracellular space] → H+ [cytosol] + D-Sorbitol [cytosol]
   Genes: k79_119_56 or k79_126_44
   MetaNetX MNXR104291

10. XANt3
   Uracil [extracellular space] + Xanthine [extracellular space] → Uracil [cytosol] + Xanthine [cytosol]
   Genes: k79_42_8

11. Major Facilitator(MFS) TCDB:2.A.18.6.3
   L-Aspartate [extracellular space] + Sodium [extracellular space] → L-Aspartate [cytosol] + Sodium [cytosol]
   Genes: k79_49_23 or k79_99_57
   MetaNetX MNXR96086

12. Major Facilitator(MFS) TCDB:2.A.1.14.6
   Sodium [extracellular space] + Phosphate [extracellular space] → Sodium [cytosol] + Phosphate [cytosol]
   Genes: k79_74_33
   MetaNetX MNXR102849

Genes: k79_17_27, k79_71_14, k79_42_3, k79_126_44, k79_125_54, k79_23_20, k79_70_11, k79_17_64, k79_49_32, k79_119_56, k79_42_8, k79_49_23, k79_99_57, k79_74_33

Subsystem: Secondary transporters